Path2Models BMID000000141165: Fatty acid degradation
Organism: Plasmodium falciparum (isolate Dd2)
3 reactions and 7 genes.
The model assigns no subsystems; reactions are grouped by the KEGG pathway of their KEGG reaction, so a group may be only a fragment of its pathway. Arrows are two-way because the pipeline did not curate directions.

reaction | equation | compartment | EC | gene rule | PMID
MNXR343_i: butanoyl-CoA:acetyl-CoA C-butanoyltransferase | CoA + 3-oxohexanoyl-CoA <=> acetyl-CoA(4-) + butanoyl-CoA | intracellular | 2.3.1.155, 2.3.1.16, 2.3.1.9 | PFDG_01010 | -
MNXR341_i: Acetyl-CoA:acetyl-CoA C-acetyltransferase | CoA + acetoacetyl-CoA(4-) <=> 2 acetyl-CoA(4-) | intracellular | 2.3.1.16, 2.3.1.9 | PFDG_01010 | -
MNXR2003_i: Palmitate:CoA ligase (AMP-forming) | diphosphate(3-) + AMP + palmitoyl-CoA <=> palmitate + CoA + ATP | intracellular | 6.2.1.12, 6.2.1.3 | PFDG_01125 or PFDG_02960 or PFDG_03056 or PFDG_03180 or PFDG_04125 or PFDG_04135 | -

Genes: PFDG_01010, PFDG_01125, PFDG_02960, PFDG_03056, PFDG_03180, PFDG_04125, PFDG_04135